Glucosinolate biosynthesis in Bordetella parapertussis (strain 12822 / ATCC BAA-587 / NCTC 13253)
Subsystem of Path2Models BMID000000141341, a genome-scale metabolic model of Bordetella parapertussis (strain 12822 / ATCC BAA-587 / NCTC 13253). It holds 3 reactions and 4 genes.
The model assigns no subsystems; reactions are grouped by the KEGG pathway of their KEGG reaction, so a group may be only a fragment of its pathway. Arrows are two-way because the pipeline did not curate directions.

1. L-Valine:2-oxoglutarate aminotransferase, EC 2.6.1.42, 2.6.1.6
   3-methyl-2-oxobutanoate + L-glutamate ⇌ L-valine zwitterion + 2-oxoglutarate  (intracellular)
   Genes: BPP3341 or BPP3551 or MetaCyc_BPP3341_MONOMER or MetaCyc_BPP3551_MONOMER

2. L-Isoleucine:2-oxoglutarate aminotransferase, EC 2.6.1.42, 2.6.1.67
   2-oxoglutarate + L-isoleucine zwitterion ⇌ (S)-3-methyl-2-oxovalerate + L-glutamate  (intracellular)
   Genes: BPP3341 or BPP3551 or MetaCyc_BPP3341_MONOMER or MetaCyc_BPP3551_MONOMER

3. L-Leucine:2-oxoglutarate aminotransferase, EC 2.6.1.42, 2.6.1.6, 2.6.1.67
   4-methyl-2-oxopentanoate + L-glutamate ⇌ L-leucine zwitterion + 2-oxoglutarate  (intracellular)
   Genes: BPP3341 or BPP3551 or MetaCyc_BPP3341_MONOMER or MetaCyc_BPP3551_MONOMER

Genes: BPP3341, BPP3551, MetaCyc_BPP3341_MONOMER, MetaCyc_BPP3551_MONOMER